One subsystem of AGORA2 Escherichia coli PA14, a genome-scale metabolic model of Escherichia coli PA14, version 2.01: 184 reactions and 4 genes (part 2 of 2).

- M2 Glucuronide + H2O => D-glucuronate + Gemfibrozil M2 (Benzyl Alcohol Metabolite) + H+ in the cytosol. M2 Glucuronide beta-glucuronidase, encoded by 1005495.3.2234_56.peg or 1005495.3.2235_56.peg.
- M1 Glucuronide + H2O => D-glucuronate + Gemfibrozil M1 (4-Ring Hydroxylated Metabolite) + H+ in the cytosol. M1 Glucuronide beta-glucuronidase, encoded by 1005495.3.2234_56.peg or 1005495.3.2235_56.peg.
- glucuronide-thiomethyl-acetaminophen conjugate + H2O => D-glucuronate + thiomethyl-conjugate-acetaminophen in the cytosol. glucuronide-thiomethyl-acetaminophen conjugate beta-glucuronidase, encoded by 1005495.3.2234_56.peg or 1005495.3.2235_56.peg.
- ATP [cytosol] + H2O [cytosol] + potassium [periplasm] => ADP [cytosol] + H+ [periplasm] + potassium [cytosol] + phosphate [cytosol]. H+/K+ Gastric/Non-Gastric P-ATPase And ABC ATPase, periplasmatic (EC 3.6.3.10, 3.6.3.12), no gene assigned.
- H2O + Hesperetin 3,7-Diglucuronide => D-glucuronate + Hesperetin 7-O-Glucuronide (Aglycone Of Hesperidin) in the cytosol. Hesperetin 3 7-Diglucuronide beta-glucuronidase, encoded by 1005495.3.2234_56.peg or 1005495.3.2235_56.peg.
- H2O + Hesperetin 7-O-Glucuronide (Aglycone Of Hesperidin) => D-glucuronate + Hesperetin in the cytosol. Hesperetin 7-O-Glucuronide (Aglycone Of Hesperidin) beta-glucuronidase, encoded by 1005495.3.2234_56.peg or 1005495.3.2235_56.peg.
- H2O + Hesperetin 3,7-Diglucuronide => D-glucuronate + Hesperetin 3-O-Glucuronide (Aglycone Of Hesperidin) in the cytosol. Hesperetin 3 7-Diglucuronide beta-glucuronidase, encoded by 1005495.3.2234_56.peg or 1005495.3.2235_56.peg.
- H2O + Hesperetin 3-O-Glucuronide (Aglycone Of Hesperidin) => D-glucuronate + Hesperetin in the cytosol. Hesperetin 3-O-Glucuronide (Aglycone Of Hesperidin) beta-glucuronidase, encoded by 1005495.3.2234_56.peg or 1005495.3.2235_56.peg.
- H2O + Hesperetin 3-O-Glucuronide 7-Sulfate => D-glucuronate + H+ + Hesperetin 7-O-Sulfate in the cytosol. Hesperetin 3-O-Glucuronide 7-Sulfate beta-glucuronidase, encoded by 1005495.3.2234_56.peg or 1005495.3.2235_56.peg.
- H2O + Hesperetin 7-O-Glucuronide 3-Sulfate => D-glucuronate + H+ + Hesperetin 3-O-Sulfate in the cytosol. Hesperetin 7-O-Glucuronide 3-Sulfate beta-glucuronidase, encoded by 1005495.3.2234_56.peg or 1005495.3.2235_56.peg.
- H2O + ibuprofen acyl glucuronide => D-glucuronate + H+ + ibuprofen-S in the cytosol. ibuprofen acyl glucuronide beta-glucuronidase, encoded by 1005495.3.2234_56.peg or 1005495.3.2235_56.peg.
- H2O + Indomethacin Glucuronide => D-glucuronate + H+ + Indomethacin in the cytosol. Indomethacin Glucuronide beta-glucuronidase, encoded by 1005495.3.2234_56.peg or 1005495.3.2235_56.peg.
- H2O + Indanyl Glucuronide M1 => D-glucuronate + H+ + Indinavir in the cytosol. Indanyl Glucuronide M1 beta-glucuronidase, encoded by 1005495.3.2234_56.peg or 1005495.3.2235_56.peg.
- Acetyl-CoA + Isoniazid <=> N-Acetylisoniazid + CoA in the cytosol. 5-aminosalicylic acid acetylation, encoded by 1005495.3.2044_48.peg.
- H2O + Isosorbide 5-Mononitrate 2-Beta-D-Glucuronide => D-glucuronate + Isosorbide 5-Mononitrate in the cytosol. Isosorbide 5-Mononitrate 2-Beta-D-Glucuronide beta-glucuronidase, encoded by 1005495.3.2234_56.peg or 1005495.3.2235_56.peg.
- H2O + Ketoprofen Glucuronide => D-glucuronate + H+ + Ketoprofen (2-(3-Benzoylphenyl)Propionic Acid) in the cytosol. Ketoprofen Glucuronide beta-glucuronidase, encoded by 1005495.3.2234_56.peg or 1005495.3.2235_56.peg.
- H2O + Losartan-N1-glucuronide => D-glucuronate + H+ + Losartan in the cytosol. Losartan-N1-glucuronide beta-glucuronidase, encoded by 1005495.3.2234_56.peg or 1005495.3.2235_56.peg.
- H2O + Losartan-M4 (glucuronide derivative) => D-glucuronate + H+ + Losartan-E3174/ losartan-M6 in the cytosol. Losartan-M4 (glucuronide derivative) beta-glucuronidase, encoded by 1005495.3.2234_56.peg or 1005495.3.2235_56.peg.
- H2O + Losartan-N2-glucuronide / Losartan-M7 => D-glucuronate + H+ + Losartan in the cytosol. Losartan-N2-glucuronide / Losartan-M7 beta-glucuronidase, encoded by 1005495.3.2234_56.peg or 1005495.3.2235_56.peg.
- H2O + Midazolam-Glucuronide => D-glucuronate + H+ + Midazolam in the cytosol. Midazolam-glucuronide beta-glucuronidase, encoded by 1005495.3.2234_56.peg or 1005495.3.2235_56.peg.
- H2O + Midazolam Glucuronide => D-glucuronate + Midazolam in the cytosol. Midazolam Glucuronide beta-glucuronidase, encoded by 1005495.3.2234_56.peg or 1005495.3.2235_56.peg.
- H2O + Misonidazole Glucuronide => D-glucuronate + Misonidazole in the cytosol. Misonidazole Glucuronide beta-glucuronidase, encoded by 1005495.3.2234_56.peg or 1005495.3.2235_56.peg.
- H2O + Morphine 3-Glucuronide => D-glucuronate + H+ + Morphine in the cytosol. Morphine 3-Glucuronide beta-glucuronidase, encoded by 1005495.3.2234_56.peg or 1005495.3.2235_56.peg.
- H2O + Morphine 6-Glucuronide => D-glucuronate + H+ + Morphine in the cytosol. Morphine 6-Glucuronide beta-glucuronidase, encoded by 1005495.3.2234_56.peg or 1005495.3.2235_56.peg.
- H2O + Metronidazole Beta-D-Glucuronide => D-glucuronate + Metronidazole in the cytosol. Metronidazole Beta-D-Glucuronide beta-glucuronidase, encoded by 1005495.3.2234_56.peg or 1005495.3.2235_56.peg.
- H2O + Nisoldipine (M5) Glucuronide => D-glucuronate + H+ + Nisoldipine (M5) in the cytosol. Nisoldipine (M5) Glucuronide beta-glucuronidase, encoded by 1005495.3.2234_56.peg or 1005495.3.2235_56.peg.
- H2O + H+ + Norverapamil Glucuronide => D-glucuronate + Norverapamil in the cytosol. Norverapamil Glucuronide beta-glucuronidase, encoded by 1005495.3.2234_56.peg or 1005495.3.2235_56.peg.
- Norverapamil [cytosol] => Norverapamil [periplasm]. beta-glucuronidase reaction product export Norverapamil, periplasmatic, no gene assigned.
- 3 H+ [periplasm] + 3 NADPH [cytosol] + Nitrazepam, Benzalin, Neozepam [periplasm] <=> 7-Amino Nitrozepam [periplasm] + 2 H2O [periplasm] + 3 NADP+ [cytosol]. Nitrazepam Microbiota nitroreduction, periplasmatic, no gene assigned.
- N-Hydroxylated Phenacetin Glucuronide + H2O => N-Hydroxylated Phenacetin + D-glucuronate in the cytosol. N-Hydroxylated Phenacetin Glucuronide beta-glucuronidase, encoded by 1005495.3.2234_56.peg or 1005495.3.2235_56.peg.
- H2O + O-Desmethylepigalantamine Glucuronide => D-glucuronate + O-Desmethylepigalantamine in the cytosol. O-Desmethylepigalantamine Glucuronide beta-glucuronidase, encoded by 1005495.3.2234_56.peg or 1005495.3.2235_56.peg.
- H2O + O-Desmethylgalantamine Glucuronide => D-glucuronate + O-Desmethylgalantamine in the cytosol. O-Desmethylgalantamine Glucuronide beta-glucuronidase, encoded by 1005495.3.2234_56.peg or 1005495.3.2235_56.peg.
- H2O + Etravarine Monohydroxylated Glucuronide (M7) => D-glucuronate + H+ + Etravarine Monohydroxylated (M1, M2, M3) in the cytosol. Etravarine Monohydroxylated Glucuronide (M7) beta-glucuronidase, encoded by 1005495.3.2234_56.peg or 1005495.3.2235_56.peg.
- H2O + Phenobarbital O-Glucuronide => D-glucuronate + P-Hydroxyphenobarbital in the cytosol. Phenobarbital O-Glucuronide beta-glucuronidase, encoded by 1005495.3.2234_56.peg or 1005495.3.2235_56.peg.
- H2O + 3-(3-Hydroxyphenyl)Propionate Glucuronide => D-glucuronate + p-hydroxyphenylpropionic acid in the cytosol. 3-(3-Hydroxyphenyl)Propionate Glucuronide beta-glucuronidase, encoded by 1005495.3.2234_56.peg or 1005495.3.2235_56.peg.
- H2O + Phenacetin Glucuronide => N-Hydroxylated Phenacetin + D-glucuronate in the cytosol. Phenacetin Glucuronide beta-glucuronidase, encoded by 1005495.3.2234_56.peg or 1005495.3.2235_56.peg.
- H2O + Probenecid Acyl Beta-D-Glucuronide => D-glucuronate + H+ + Probenecid in the cytosol. Probenecid Acyl Beta-D-Glucuronide beta-glucuronidase, encoded by 1005495.3.2234_56.peg or 1005495.3.2235_56.peg.
- H2O + Prontosil Glucuronide => D-glucuronate + Prontosil in the cytosol. Prontosil Glucuronide beta-glucuronidase, encoded by 1005495.3.2234_56.peg or 1005495.3.2235_56.peg.
- H2O + Propranolol Glucuronide => D-glucuronate + Propranolol in the cytosol. Propranolol Glucuronide beta-glucuronidase, encoded by 1005495.3.2234_56.peg or 1005495.3.2235_56.peg.
- H2O + Paroxetine Mii Glucuronide => D-glucuronate + H+ + Paroxetine Mii in the cytosol. Paroxetine Mii Glucuronide beta-glucuronidase, encoded by 1005495.3.2234_56.peg or 1005495.3.2235_56.peg.
- H2O + Paroxetine Mi Glucuronide => D-glucuronate + H+ + Paroxetine Mi in the cytosol. Paroxetine Mi Glucuronide beta-glucuronidase, encoded by 1005495.3.2234_56.peg or 1005495.3.2235_56.peg.
- 2 H2O + pitavastatin-glucuronide => 2 D-glucuronate + 2 H+ + pitavastatin in the cytosol. pitavastatin-glucuronide beta-glucuronidase, encoded by 1005495.3.2234_56.peg or 1005495.3.2235_56.peg.
- H2O + pravastatin glucuronide => D-glucuronate + pravastatin in the cytosol. pravastatin glucuronide beta-glucuronidase, encoded by 1005495.3.2234_56.peg or 1005495.3.2235_56.peg.
- H2O + Lactam N-Glucuronide Of R406 => D-glucuronate + H+ + R406 in the cytosol. Lactam N-Glucuronide Of R406 beta-glucuronidase, encoded by 1005495.3.2234_56.peg or 1005495.3.2235_56.peg.
- H2O + Glucuronide R529 => D-glucuronate + H+ + R529 in the cytosol. Glucuronide R529 beta-glucuronidase, encoded by 1005495.3.2234_56.peg or 1005495.3.2235_56.peg.
- H2O + regorafenib-N-ß-glucuronide => D-glucuronate + H+ + Regorafenib in the cytosol. Regorafenib-glucuronide beta-glucuronidase, encoded by 1005495.3.2234_56.peg or 1005495.3.2235_56.peg.
- H2O + Repaglinide Acyl-Beta-D-Glucuronide => D-glucuronate + H+ + Repaglinide in the cytosol. Repaglinide Acyl-Beta-D-Glucuronide beta-glucuronidase, encoded by 1005495.3.2234_56.peg or 1005495.3.2235_56.peg.
- H2O + SKF 104557 Carbamyl Glucuronide => CO2 + D-glucuronate + H+ + SKF 104557 (N-Despropyl Ropinirole) in the cytosol. SKF 104557 Carbamyl Glucuronide beta-glucuronidase, encoded by 1005495.3.2234_56.peg or 1005495.3.2235_56.peg.
- H2O + SKF 96990 Glucuronide => D-glucuronate + SKF 96990 in the cytosol. SKF 96990 Glucuronide beta-glucuronidase, encoded by 1005495.3.2234_56.peg or 1005495.3.2235_56.peg.
- H2O + SKF 89124 Glucuronide => D-glucuronate + Hydroxy Ropinirole in the cytosol. SKF 89124 Glucuronide beta-glucuronidase, encoded by 1005495.3.2234_56.peg or 1005495.3.2235_56.peg.
- 2 H2O + rosuvastatin-glucuronide => 2 D-glucuronate + 2 H+ + rosuvastatin in the cytosol. rosuvastatin-glucuronide beta-glucuronidase, encoded by 1005495.3.2234_56.peg or 1005495.3.2235_56.peg.
- R-6-Hydroxywarfarin Glucuronate + H2O => R-6-Hydroxywarfarin + D-glucuronate + 2 H+ in the cytosol. R-6-Hydroxywarfarin Glucuronate beta-glucuronidase, encoded by 1005495.3.2234_56.peg or 1005495.3.2235_56.peg.
- R-7-Hydroxy Warfarin Glucuronate + H2O => R-7-Hydroxywarfarin + D-glucuronate + 2 H+ in the cytosol. R-7-Hydroxy Warfarin Glucuronate beta-glucuronidase, encoded by 1005495.3.2234_56.peg or 1005495.3.2235_56.peg.
- R-8-Hydroxywarfarin Glucuronate + H2O => R-8-Hydroxywarfarin + D-glucuronate + 2 H+ in the cytosol. R-8-Hydroxywarfarin Glucuronate beta-glucuronidase, encoded by 1005495.3.2234_56.peg or 1005495.3.2235_56.peg.
- H2O + SCH 488128 => Ezetimibe + D-glucuronate in the cytosol. SCH 488128 beta-glucuronidase, encoded by 1005495.3.2234_56.peg or 1005495.3.2235_56.peg.
- H2O + SCH 57871 Glucuronide => D-glucuronate + SCH 57871 in the cytosol. SCH 57871 Glucuronide beta-glucuronidase, encoded by 1005495.3.2234_56.peg or 1005495.3.2235_56.peg.
- 2-Demethylmenaquinol 8 [cytosol] + selenate [periplasm] => 2-Demethylmenaquinone 8 [cytosol] + H2O [periplasm] + selenite [periplasm]. Selenate reductase (2-demethylmenaquinone), periplasmatic, no gene assigned.
- Menaquinol 8 [cytosol] + selenate [periplasm] => H2O [periplasm] + Menaquinone 8 [cytosol] + selenite [periplasm]. Selenate reductase (Menaquinol), periplasmatic, no gene assigned.
- H2O + Nw 1689 Acyl Glucuronide => D-glucuronate + H+ + Nw 1689 (N-Dealkylated Safinamide) in the cytosol. Nw 1689 Acyl Glucuronide beta-glucuronidase, encoded by 1005495.3.2234_56.peg or 1005495.3.2235_56.peg.
- H2O + Sulfathiazole Glucuronide => D-glucuronate + Sulfathiazole in the cytosol. Sulfathiazole Glucuronide beta-glucuronidase, encoded by 1005495.3.2234_56.peg or 1005495.3.2235_56.peg.
- H2O + simvastatin-acyl-glucuronide => D-glucuronate + H+ + simvastatin dihydroxy acid form in the cytosol. simvastatin-acyl-glucuronide beta-glucuronidase, encoded by 1005495.3.2234_56.peg or 1005495.3.2235_56.peg.
- H2O + 2-Sulfamoylacetylphenol Glucuronide => D-glucuronate + H+ + 2-Sulfamoylacetylphenol in the cytosol. 2-Sulfamoylacetylphenol Glucuronide beta-glucuronidase, encoded by 1005495.3.2234_56.peg or 1005495.3.2235_56.peg.
- H2O + SN38 glucuronide => D-glucuronate + H+ + SN-38 in the cytosol. SN38 glucuronide beta-glucuronidase, encoded by 1005495.3.2234_56.peg or 1005495.3.2235_56.peg.
- H2O + Sulfinpyrazone Glucuronide => D-glucuronate + Sulfinpyrazone in the cytosol. Sulfinpyrazone Glucuronide beta-glucuronidase, encoded by 1005495.3.2234_56.peg or 1005495.3.2235_56.peg.
- H2O + Sulfinpyrazone Sulfone Glucuronide => D-glucuronate + Sulfinpyrazone Sulfone in the cytosol. Sulfinpyrazone Sulfone Glucuronide beta-glucuronidase, encoded by 1005495.3.2234_56.peg or 1005495.3.2235_56.peg.
- H2O + Sitagliptin M3 (Ether Glucuronide Conjugate Of A Hydroxylated Derivative) => D-glucuronate + Sitagliptin in the cytosol. Sitagliptin M3 (Ether Glucuronide Conjugate Of A Hydroxylated Derivative) beta-glucuronidase, encoded by 1005495.3.2234_56.peg or 1005495.3.2235_56.peg.
- H2O + H+ + Sitagliptin M4 (N-Carbomyl Glucuronide Conjugate) => CO2 + D-glucuronate + Sitagliptin in the cytosol. Sitagliptin M4 (N-Carbomyl Glucuronide Conjugate) beta-glucuronidase, encoded by 1005495.3.2234_56.peg or 1005495.3.2235_56.peg.
- S-4-Hydroxywarfarin Glucuronate + H2O => S-4-Hydroxywarfarin + D-glucuronate + 2 H+ in the cytosol. S-4-Hydroxywarfarin Glucuronate beta-glucuronidase, encoded by 1005495.3.2234_56.peg or 1005495.3.2235_56.peg.
- S-6-Hydroxywarfarin Glucuronate + H2O => S-6-Hydroxywarfarin + D-glucuronate + 2 H+ in the cytosol. S-6-Hydroxywarfarin Glucuronate beta-glucuronidase, encoded by 1005495.3.2234_56.peg or 1005495.3.2235_56.peg.
- H2O + N-(2-Methyl-3-Chlorophenyl)-Anthranilic Acid => D-glucuronate + H+ + Tolfenamic Acid in the cytosol. N-(2-Methyl-3-Chlorophenyl)-Anthranilic Acid beta-glucuronidase, encoded by 1005495.3.2234_56.peg or 1005495.3.2235_56.peg.
- H2O + Troglitazone Glucuronide => D-glucuronate + Troglitazone in the cytosol. Troglitazone Glucuronide beta-glucuronidase, encoded by 1005495.3.2234_56.peg or 1005495.3.2235_56.peg.
- 2 H+ [periplasm] + NADH [cytosol] + NADP+ [cytosol] => 2 H+ [cytosol] + NAD+ [cytosol] + NADPH [cytosol]. NAD(P) transhydrogenase, periplasmatic (EC 1.6.1.1), no gene assigned.
- H2O + N-(2-Hydroxymethyl-3-Chlorophenyl)-Anthranilic Acid => D-glucuronate + H+ + Tolfenamic Acid 2 in the cytosol. N-(2-Hydroxymethyl-3-Chlorophenyl)-Anthranilic Acid beta-glucuronidase, encoded by 1005495.3.2234_56.peg or 1005495.3.2235_56.peg.
- H2O + N-(2-Hydroxymethyl-3-Chloro-4-Hydroxyphenyl)-Anthranilic Acid => D-glucuronate + H+ + Tolfenamic Acid 2A in the cytosol. N-(2-Hydroxymethyl-3-Chloro-4-Hydroxyphenyl)-Anthranilic Acid beta-glucuronidase, encoded by 1005495.3.2234_56.peg or 1005495.3.2235_56.peg.
- H2O + N-(2-Formyl-3-Chlorophenyl) Anthranilic Acid => D-glucuronate + H+ + Tolfenamic Acid 3 in the cytosol. N-(2-Formyl-3-Chlorophenyl) Anthranilic Acid beta-glucuronidase, encoded by 1005495.3.2234_56.peg or 1005495.3.2235_56.peg.
- H2O + Tolfenamic Acid M4A => D-glucuronate + H+ + Tolfenamic Acid 1A in the cytosol. Tolfenamic Acid M4A beta-glucuronidase, encoded by 1005495.3.2234_56.peg or 1005495.3.2235_56.peg.
- H2O + N-(2-Methyl-3- Chloro-4-Hydroxyphenyl)-Anthranilic Acid => D-glucuronate + H+ + Tolfenamic Acid 1A in the cytosol. N-(2-Methyl-3- Chloro-4-Hydroxyphenyl)-Anthranilic Acid beta-glucuronidase, encoded by 1005495.3.2234_56.peg or 1005495.3.2235_56.peg.
- H2O + Tolfenamic Acid M5A => D-glucuronate + Tolfenamic Acid 1B in the cytosol. Tolfenamic Acid M5A beta-glucuronidase, encoded by 1005495.3.2234_56.peg or 1005495.3.2235_56.peg.
- H2O + Tolfenamic Acid M5B => D-glucuronate + N-(2-Methyl-3-Chloro-5-Hydroxyphenyl)-Anthranilic Acid in the cytosol. Tolfenamic Acid M5B beta-glucuronidase, encoded by 1005495.3.2234_56.peg or 1005495.3.2235_56.peg.
- H2O + N-(2-Methyl-3-Chloro-5-Hydroxyphenyl)-Anthranilic Acid => D-glucuronate + H+ + Tolfenamic Acid 1B in the cytosol. N-(2-Methyl-3-Chloro-5-Hydroxyphenyl)-Anthranilic Acid beta-glucuronidase, encoded by 1005495.3.2234_56.peg or 1005495.3.2235_56.peg.
- H2O + N-(2-Carboxy-3-Chlorophenyl)-Anthranilic Acid => D-glucuronate + H+ + Tolfenamic Acid 4 in the cytosol. N-(2-Carboxy-3-Chlorophenyl)-Anthranilic Acid beta-glucuronidase, encoded by 1005495.3.2234_56.peg or 1005495.3.2235_56.peg.
- H2O + N-(2-Methyl-3-Chloro-4-Metoxyphenyl)-Anthranilic Acid => D-glucuronate + H+ + Tolfenamic Acid 1X in the cytosol. N-(2-Methyl-3-Chloro-4-Metoxyphenyl)-Anthranilic Acid beta-glucuronidase, encoded by 1005495.3.2234_56.peg or 1005495.3.2235_56.peg.
- H2O + Telmisartan Glucuronide => D-glucuronate + H+ + Telmisartan in the cytosol. Telmisartan Glucuronide beta-glucuronidase, encoded by 1005495.3.2234_56.peg or 1005495.3.2235_56.peg.
- H2O + Tolcapone N-Acetyl Amino Glucuronide => D-glucuronate + Tolcapone N-Acetyl Amino Metabolite in the cytosol. Tolcapone N-Acetyl Amino Glucuronide beta-glucuronidase, encoded by 1005495.3.2234_56.peg or 1005495.3.2235_56.peg.
- H2O + Tolcapone Amine Glucuronide => D-glucuronate + Tolcapone Amine Derivative in the cytosol. Tolcapone Amine Glucuronide beta-glucuronidase, encoded by 1005495.3.2234_56.peg or 1005495.3.2235_56.peg.
- H2O + Tolcapone 3-Beta-D-Glucuronide => D-glucuronate + Tolcapone in the cytosol. Tolcapone 3-Beta-D-Glucuronide beta-glucuronidase, encoded by 1005495.3.2234_56.peg or 1005495.3.2235_56.peg.
- H2O + Tempol 1-O-Glucuronide And 4-O-Glucoside => D-glucuronate + H+ + Tempol 4-O-Glucoside in the cytosol. Tempol 1-O-Glucuronide And 4-O-Glucoside beta-glucuronidase, encoded by 1005495.3.2234_56.peg or 1005495.3.2235_56.peg.
- H2O + Tempol 4-O-Glucuronide => D-glucuronate + H+ + Tempol Hydroxylamine in the cytosol. Tempol 4-O-Glucuronide beta-glucuronidase, encoded by 1005495.3.2234_56.peg or 1005495.3.2235_56.peg.
- H2O + thiomethyl-sulphoxide-acetaminophen-glucuronide => D-glucuronate + thiomethyl-sulphoxide-conjugate-acetaminophen in the cytosol. thiomethyl-sulphoxide-acetaminophen-glucuronide beta-glucuronidase, encoded by 1005495.3.2234_56.peg or 1005495.3.2235_56.peg.
- 2 S-Adenosyl-L-homocysteine + Eltrombopag M3 (Glucuronide Conjugate) + 4 H+ + 2 NADH => 2 S-Adenosyl-L-methionine + D-glucuronate + 2 NAD+ + Sb-611855 (Intermediate Of M3) in the cytosol. Eltrombopag M3 (Glucuronide Conjugate) beta-glucuronidase, encoded by 1005495.3.2234_56.peg or 1005495.3.2235_56.peg.
- S-Adenosyl-L-methionine + glucuronide-conjugate of 3-methoxy-acetaminophen + H2O => 3-methoxy-acetaminophen + S-Adenosyl-L-homocysteine + D-glucuronate + H+ in the cytosol. glucuronide-conjugate of 3-methoxy-acetaminophen beta-glucuronidase, encoded by 1005495.3.2234_56.peg or 1005495.3.2235_56.peg.

Subsystem: Drug metabolism